ppGpp biosynthesis in an organism or community that the file does not name
Subsystem of 370_genome (pavan-kumar-s/community_modelling), a genome-scale metabolic model of an organism or community that the file does not name. It holds 16 reactions and 3 genes.

1. ATP:2'-deoxy-5-hydroxymethylcytidine-5'-diphosphate phosphotransferase, EC 2.7.4.6
   ATP + 2'-Deoxy-5-hydroxymethylcytidine-5'-diphosphate ⇌ ADP + 2'-Deoxy-5-hydroxymethylcytidine-5'-triphosphate  (cytosol)

2. ATP:UDP phosphotransferase, EC 2.7.4.6
   ATP + UDP ⇌ ADP + UTP  (cytosol)

3. ATP:GDP phosphotransferase, EC 2.7.4.6
   ATP + GDP ⇌ ADP + GTP  (cytosol)

4. ATP:nucleoside-diphosphate phosphotransferase, EC 2.7.4.6
   ATP + NDP ⇌ ADP + NTP  (cytosol)

5. ATP:GTP 3'-diphosphotransferase, EC 2.7.6.5
   ATP + GTP → 2 H+ + AMP + Guanosine 5'-triphosphate,3'-diphosphate  (cytosol)
   Genes: NODE_1_1018862_1016802

6. Guanosine 3'-diphosphate 5'-triphosphate 5'-phosphohydrolase, EC 3.6.1.11
   H2O + Guanosine 5'-triphosphate,3'-diphosphate → H+ + Phosphate + Guanosine 3',5'-bis(diphosphate)  (cytosol)
   Genes: NODE_2_268239_267325

7. guanosine-3',5'-bis(diphosphate) 3'-diphosphohydrolase, EC 3.1.7.2
   H2O + Guanosine 3',5'-bis(diphosphate) → PPi + GDP  (cytosol)
   Genes: NODE_1_1018961_1016811

8. ATP:CDP phosphotransferase, EC 2.7.4.6
   ATP + CDP ⇌ ADP + CTP  (cytosol)

9. ATP:IDP phosphotransferase, EC 2.7.4.6
   ATP + IDP ⇌ ADP + ITP  (cytosol)

10. ATP:dADP phosphotransferase, EC 2.7.4.6
   ATP + dADP ⇌ ADP + dATP  (cytosol)

11. ATP:dGDP phosphotransferase, EC 2.7.4.6
   ATP + dGDP ⇌ ADP + dGTP  (cytosol)

12. ATP:dTDP phosphotransferase, EC 2.7.4.6
   ATP + dTDP ⇌ ADP + TTP  (cytosol)

13. ATP:dCDP phosphotransferase, EC 2.7.4.6
   ATP + dCDP ⇌ ADP + dCTP  (cytosol)

14. ATP:dUDP phosphotransferase, EC 2.7.4.6
   ATP + dUDP ⇌ ADP + dUTP  (cytosol)

15. ATP:dIDP phosphotransferase, EC 2.7.4.6
   ATP + dIDP ⇌ ADP + dITP  (cytosol)

16. GDP diphosphokinase, EC 2.7.6.5
   ATP + GDP → 2 H+ + AMP + Guanosine 3',5'-bis(diphosphate)  (cytosol)
   Genes: NODE_1_1018862_1016802